purine nucleobases degradation I (anaerobic) in an organism or community that the file does not name
Subsystem of Fischerella-sp-NIES-3754 (paromita98/RECONSTRUCTION-OF-GENOME-SCALE-METABOLIC-MODEL), a genome-scale metabolic model of an organism or community that the file does not name. It holds 3 reactions and 3 genes.

1. ATP:acetate phosphotransferase (rxn00225_c0), EC 2.7.2.1
   ATP + Acetate <-> ADP + Acetylphosphate  (cytosol)
   Genes: NZ_AP017305_1_2369236_2368022

2. 5,10-Methenyltetrahydrofolate 5-hydrolase(decyclizing) (rxn01211_c0), EC 3.5.4.9
   H2O + 5-10-Methenyltetrahydrofolate <-> H+ + 10-Formyltetrahydrofolate  (cytosol)
   Genes: NZ_AP017305_1_4584906_4584049

3. 10-Formyltetrahydrofolate amidohydrolase (rxn00691_c0), EC 3.5.1.10
   H2O + 10-Formyltetrahydrofolate -> H+ + Formate + Tetrahydrofolate  (cytosol)
   Genes: NZ_AP017305_1_164241_165068